Pathway: Degradation of aromatic compounds - Arachidicoccus terrestris
KEGG pathway atee01220
Organism: Arachidicoccus terrestris (Prokaryotes > Bacteria > Bacteroidota > Arachidicoccus)
Genes are placed on KEGG's reference pathway by orthology. The organism may not use every step.
Class: Pathway map

Microorganisms are known to be capable of degrading diverse chemical substances including man-made chemicals in the environment that are mostly aromatic compounds. This diagram illustrates combination patterns of reaction modules for biodegradation of aromatic compounds, consisting of three main types of ring dihydroxylation modules, followed by meta- or ortho-cleavage modules, together with an optional preprocessing module for converting methyl group to carboxyl group on the aromatic ring.

## Reactions
  Catechol => 2-Hydroxymuconate semialdehyde. Catechol + Oxygen <=> 2-Hydroxymuconate semialdehyde (R00816, EC 1.13.11.2). Catalysed by catechol 2,3-dioxygenase: K9M52_02120.
  4-Methylcatechol => 2-Hydroxy-5-methyl-cis,cis-muconic semialdehyde. 4-Methylcatechol + Oxygen <=> 2-Hydroxy-5-methyl-cis,cis-muconic semialdehyde (R05295, EC 1.13.11.2). Catalysed by catechol 2,3-dioxygenase: K9M52_02120.
  2,3-Dihydroxytoluene => 2-Hydroxy-6-keto-2,4-heptadienoate. 2,3-Dihydroxytoluene + Oxygen <=> 2-Hydroxy-6-keto-2,4-heptadienoate (R04089, EC 1.13.11.2). Catalysed by catechol 2,3-dioxygenase: K9M52_02120.
  Phenol => 4-Hydroxybenzoate. 4-Hydroxybenzoate <=> Phenol + CO2 (R01238, EC 4.1.1.61). Catalysed by flavin prenyltransferase: K9M52_05950.
  epsilon-Caprolactone => 6-Hydroxyhexanoic acid. epsilon-Caprolactone + H2O <=> 6-Hydroxyhexanoic acid (R03751, EC 3.1.1.17). Catalysed by gluconolactonase: K9M52_09230.
  3-Vinylcatechol => 2-Hydroxy-6-oxoocta-2,4,7-trienoate. 3-Vinylcatechol + Oxygen <=> 2-Hydroxy-6-oxoocta-2,4,7-trienoate (R05404, EC 1.13.11.2). Catalysed by catechol 2,3-dioxygenase: K9M52_02120.
